O-glycan degradation in Escherichia coli EC4422
Subsystem of AGORA2 Escherichia coli EC4422, a genome-scale metabolic model of Escherichia coli EC4422, version 2.01. It holds 5 reactions and 3 genes.

1. GD1b synthase (GD1BS)
   CMP-N-acetyl-beta-neuraminate(2-) + ganglioside GM1 <=> CMP + GD1b + proton  (cytosol)
   Genes: ECEC4422_RS21220 or WP_000347215.1

2. GD2 synthase (GD2S)
   N-Acetyl-D-galactosaminyl-1,4-beta-N-acetylneuraminyl-2,3-alpha-D- galactosyl-1,4-beta-D-glucosylceramide + CMP-N-acetyl-beta-neuraminate(2-) <=> CMP + GD2 + proton  (cytosol)
   Genes: WP_000347215.1 or ECEC4422_RS21220

3. GQ1 synthase (GQ1S)
   CMP-N-acetyl-beta-neuraminate(2-) + GT1a <=> CMP + GQ1 + proton  (cytosol)
   Genes: ECEC4422_RS21220 or WP_000347215.1

4. GT1b synthase (GT1BS)
   CMP-N-acetyl-beta-neuraminate(2-) + N-acetylneuraminosyl-D-galactosyl-N-acetyl-D-galactosaminyl-(N-acetylneuraminosyl)-D-galactosyl-D-glucosylceramide dianion <=> CMP + GT1b + proton  (cytosol)
   Genes: ECEC4422_RS21220 or WP_000347215.1

5. Sialidase, Cytosol (Neu2) (NEU23)
   GT1b + Water => N-acetylneuraminate + GD1b  (cytosol)
   Genes: WP_000871478.1

Genes: ECEC4422_RS21220, WP_000347215.1, WP_000871478.1